pseudo reaction in an organism or community that the file does not name
Subsystem of Model Exported from COBRA Toolbox (emilpaulitz/PCM), a genome-scale metabolic model of an organism or community that the file does not name. It holds 20 reactions.

1. PigmentPool (biomass) (PigmentPool)
   0.1305 beta-Carotene + [PR010401] Chlorophyll_a + 0.3212 [PR010401] Chlorophyll_b + 0.1 (3Z)-Phytochromobilin + 0.0112 Zeaxanthin + 0.0112 Antheraxanthin + 0.1497 Lutein + 0.0596 neoxanthin + 0.0112 Violaxanthin + 0.1 epsilon-Carotene + 0.1 7,8-Dihydro-beta-carotene => Pigments  (chloroplast)

2. BiomassRxn (biomass) (BiomassRxn)
   5 H2O, water + 10 Adenosine 5-triphosphate + 6 Nicotinamide adenine dinucleotide phosphate - reduced + 2.5 O2, oxygen + Glucose + 5 H+, proton + Lipid + Nicotinamide adenine dinucleotide + Nucleotides lump metabolite + Secondary metabolites and precursors prod. in chloroplast + Pigments + Proteins + Starch, X+5 glucose units => 5 Nicotinamide adenine dinucleotide phosphate + 10 Adenosine 5-diphosphate + 10 Orthophosphate  (chloroplast)

3. ProteinPool (biomass) (ProteinPool)
   0.301 L-Alanyl-tRNA + 0.225 L-Lysyl-tRNA + 0.377 L-Leucyl-tRNA + 0.262 L-Arginyl-tRNA(Arg) + 0.147 Glutaminyl-tRNA + 0.267 Glycyl-tRNA(Gly) + 0.094 L-Methionyl-tRNA + 0.341 L-Seryl-tRNA(Ser) + 0.257 L-Valyl-tRNA(Val) + 0.122 L-Prolyl-tRNA(Pro) + 0.105 L-Tyrosyl-tRNA(Tyr) + 0.209 L-Aspartyl-tRNA(Asp) + 0.252 L-Glutamyl-tRNA(Glu) + 0.094 L-Histidyl-tRNA(His) + 0.192 L-Threonyl-tRNA(Thr) + 0.073 L-Cysteinyl-tRNA(Cys) + 0.194 L-Isoleucyl-tRNA(Ile) + 0.162 L-Asparaginyl-tRNA(Asn) + 0.156 L-Phenylalanyl-tRNA(Phe) + 0.502 L-Tryptophanyl-tRNA(Trp) => 0.105 tRNA(Tyr) + 0.301 tRNA(Ala) + 0.262 tRNA(Arg) + 0.162 tRNA(Asn) + 0.209 tRNA(Asp) + 0.073 tRNA(Cys) + 0.147 tRNA(Gln) + 0.267 tRNA(Gly) + 0.094 tRNA(His) + 0.194 tRNA(Ile) + 0.377 tRNA(Leu) + 0.225 tRNA(Lys) + 0.094 tRNA(Met) + 0.156 tRNA(Phe) + 0.122 tRNA(Pro) + 0.341 tRNA(Ser) + 0.192 tRNA(Thr) + 0.502 tRNA(Trp) + 0.257 tRNA(Val) + Proteins + 0.252 tRNA(Glu)  (chloroplast)

4. ATP pyrophosphohydrolase (R00087), EC 3.1.4.1, 3.6.1.8, 3.6.1.9
   H2O, water + Adenosine 5-triphosphate + 0.448643 prot_standard => Adenosine 5-monophosphate + Diphosphate, Pyrophosphate + H+, proton  (chloroplast)

5. NADPH:NAD+ oxidoreductase (R00112), EC 1.6.1.1, 1.6.1.2, 1.6.1.3
   Nicotinamide adenine dinucleotide phosphate - reduced + Nicotinamide adenine dinucleotide + 0.448643 prot_standard => Nicotinamide adenine dinucleotide - reduced + Nicotinamide adenine dinucleotide phosphate  (chloroplast)

6. NADPH:NAD+ oxidoreductase (reversible) (R00112_REV), EC 1.6.1.1, 1.6.1.2, 1.6.1.3
   Nicotinamide adenine dinucleotide - reduced + Nicotinamide adenine dinucleotide phosphate + 0.448643 prot_standard => Nicotinamide adenine dinucleotide phosphate - reduced + Nicotinamide adenine dinucleotide  (chloroplast)

7. Convert general glucose to alpha-glucose (glc_a_conv_h)
   Glucose + 0.448643 prot_standard => alpha-D-Glucose  (chloroplast)

8. Convert general glucose to beta-glucose (glc_b_conv_h)
   Glucose + 0.448643 prot_standard => beta-D-Glucose  (chloroplast)

9. Pool for B6 vitamers (b6Pool)
   Pyridoxal phosphate + Pyridoxal + Pyridoxine + Pyridoxamine + Pyridoxine phosphate + Pyridoxamine phosphate => B6 vitamers  (chloroplast)

10. Pool for B6 vitamers (reversible) (b6Pool_REV)
   B6 vitamers => Pyridoxal phosphate + Pyridoxal + Pyridoxine + Pyridoxamine + Pyridoxine phosphate + Pyridoxamine phosphate  (chloroplast)

11. precursorPool (biomass) (precursorPool)
   B6 vitamers [chloroplast] + 0.1 FAD; Flavin adenine dinucleotide [chloroplast] + 0.1 Glutathione [chloroplast] + 0.1 FMN; Riboflavin-5-phosphate [chloroplast] + 0.1 5,6,7,8-Tetrahydrofolate [chloroplast] + 0.1 Riboflavin [cytosol] + 0.1 Geranyl_diphosphate [chloroplast] + 0.1 Geranylgeranyl_diphosphate [chloroplast] + 0.1 4-Aminobenzoate; p-ABA [cytosol] + 0.1 Isochorismate [cytosol] + 0.1 Thiamin monophosphate [chloroplast] + 0.1 Phylloquinone [chloroplast] + 0.1 alpha-Tocopherol [cytosol] + 0.1 Tetrahydropteroyltri-L-glutamate [chloroplast] + 0.1 S-Sulfo-L-cysteine [chloroplast] + 0.1 ent-Kaurene [cytosol] + 0.1 Strigol [cytosol] + 0.1 Plastoquinone-9 [chloroplast] + 0.1 Xanthoxin [cytosol] + 0.1 trans-Zeatin riboside [cytosol] + 0.1 Isoprene [chloroplast] + 0.1 Melatonin precursor export pseudo metabolite [chloroplast] => Secondary metabolites and precursors prod. in chloroplast [chloroplast]

12. precursorPool (biomass) (reversible) (precursorPool_REV)
   Secondary metabolites and precursors prod. in chloroplast [chloroplast] => B6 vitamers [chloroplast] + 0.1 FAD; Flavin adenine dinucleotide [chloroplast] + 0.1 Glutathione [chloroplast] + 0.1 FMN; Riboflavin-5-phosphate [chloroplast] + 0.1 5,6,7,8-Tetrahydrofolate [chloroplast] + 0.1 Riboflavin [cytosol] + 0.1 Geranyl_diphosphate [chloroplast] + 0.1 Geranylgeranyl_diphosphate [chloroplast] + 0.1 4-Aminobenzoate; p-ABA [cytosol] + 0.1 Isochorismate [cytosol] + 0.1 Thiamin monophosphate [chloroplast] + 0.1 Phylloquinone [chloroplast] + 0.1 alpha-Tocopherol [cytosol] + 0.1 Tetrahydropteroyltri-L-glutamate [chloroplast] + 0.1 S-Sulfo-L-cysteine [chloroplast] + 0.1 ent-Kaurene [cytosol] + 0.1 Strigol [cytosol] + 0.1 Plastoquinone-9 [chloroplast] + 0.1 Xanthoxin [cytosol] + 0.1 trans-Zeatin riboside [cytosol] + 0.1 Isoprene [chloroplast] + 0.1 Melatonin precursor export pseudo metabolite [chloroplast]

13. nucelotidePool (biomass) (nucleotidePool)
   0.31 dATP + 0.18 dGTP + 0.19 dCTP + 0.16 dTTP + 0.16 dUTP => Nucleotides lump metabolite  (chloroplast)

14. nucelotidePool (biomass) (reversible) (nucleotidePool_REV)
   Nucleotides lump metabolite => 0.31 dATP + 0.18 dGTP + 0.19 dCTP + 0.16 dTTP + 0.16 dUTP  (chloroplast)

15. Magnesium Exchange (t_ExMg)
   Magnesium_cation [cytosol] => Magnesium_cation [chloroplast]

16. Magnesium Exchange (reversible) (t_ExMg_REV)
   Magnesium_cation [chloroplast] => Magnesium_cation [cytosol]

Boundary reactions, chloroplast, leaves the system: H2O, water; H+, proton; beta-Ionone; (2E,4E,6E)-7-Hydroxy-4-methylhepta-2,4,6-trienal.